Lipopolysaccharide biosynthesis in Hoylesella enoeca
Subsystem of 76123.5 (emmamglass/Bacterial_Pathogens_GENRE_Database), a genome-scale metabolic model of Hoylesella enoeca. It holds 16 reactions and 19 genes.
The model file names no subsystems; reactions are grouped by the subsystem or pathway that their identifiers have in BiGG, VMH, KEGG or MetaCyc, so a group may be only a fragment of its pathway.
The model names genes by KEGG entries, such as bapf:BUMPF009_CDS00530. These are probably homologs, not this organism's own genes.

1. D-glycero-D-manno-hepose 1-phosphate adenyltransferase, EC 2.7.7.70
   D-Glycero-D-manno-heptose1-phosphate + ATP -> ADP-D-glycero-D-manno-heptose + PPi  (cytosol)
   Genes: bapf:BUMPF009_CDS00530

2. D-glycero-D-manno-heptose 7-phosphate kinase, EC 2.7.1.167
   D-Glycero-D-manno-heptose7-phosphate + ATP <-> D-Glycero-D-manno-heptose1-7-bisphosphate + ADP + H+  (cytosol)
   Genes: bapf:BUMPF009_CDS00530

3. Udp-2,3-Diacylglucosamine Pyrophosphatase, EC 3.6.1.54
   H2O + UDP-2,3-bis(3-hydroxytetradecanoyl)glucosamine -> 2 H+ + UMP + Lipid X  (cytosol)
   Genes: peo:AS203_01225

4. Udp-2,3-Bis(3-Hydroxytetradecanoyl)Glucosamine:2,3-Bis-(3-Hydroxytetradecanoyl)-Alpha-D-Glucosaminyl-1-Phosphate 2,3-Bis(3-Hydroxytetradecanoyl)-Glucosaminyltransferase, EC 2.4.1.182
   Lipid X + UDP-2,3-bis(3-hydroxytetradecanoyl)glucosamine <-> Lipid A disaccharide + UDP  (cytosol)
   Genes: bacc:BRDCF_p905 or peo:AS203_01945

5. Lipid-A 4'-Kinase, EC 2.7.1.130
   Lipid A disaccharide + ATP <-> ADP + H+ + Lipid IV(A)  (cytosol)
   Genes: peo:AS203_02080

6. Cmp-3-Deoxy-D-Manno-Oct-2-Ulosonate:Lipid Iva 3-Deoxy-D-Manno-Oct-2-Ulosonate Transferase, EC 2.4.99.12
   Lipid IV(A) + CMP-KDO <-> KDO-lipid IV(A) + CMP + H+  (cytosol)
   Genes: hor:Hore_18890 or peo:AS203_11215

7. Cmp-3-Deoxy-D-Manno-Oct-2-Ulosonate:(Kdo)-Lipid Iva 3-Deoxy-D-Manno-Oct-2-Ulosonate Transferase, EC 2.4.99.13
   KDO-lipid IV(A) + CMP-KDO <-> kdo2-lipid iva + CMP + H+  (cytosol)
   Genes: hor:Hore_18890 or peo:AS203_11215

8. LAUROYLACYLTRAN-RXN, EC 2.3.1.-, 2.3.1.241
   kdo2-lipid iva + Dodecanoyl-ACP <-> Lauroyl-KDO2-lipid IV(A) + ACP  (cytosol)
   Genes: peo:AS203_10230 or gur:Gura_3613

9. Endotoxin Synthesis (myristoyl transferase), EC 2.3.1.-
   kdo2-lipid a + ACP <-> Lauroyl-KDO2-lipid IV(A) + Myristoyl-ACP  (cytosol)
   Genes: btrh:F543_17070

10. (R)-3-Hydroxytetradecanoly-[Acyl-Carrier-Protein]:Udp-N-Acetyl-Glucosamine 3-O-(3-Hydroxytetradecanoyl)Transferase, EC 2.3.1.129
   UDP-N-acetylglucosamine + H+ + HMA <-> UDP-3-O-(beta-hydroxymyristoyl)-N-acetylglucosamine + ACP  (cytosol)
   Genes: peo:AS203_09300 or peo:AS203_05205

11. LpxC deacetylase, EC 3.5.1.108
   H2O + UDP-3-O-(beta-hydroxymyristoyl)-N-acetylglucosamine <-> Acetate + UDP-3-O-(beta-hydroxymyristoyl)-D-glucosamine  (cytosol)
   Genes: peo:AS203_05210

12. (3R)-3-Hydroxymyristoyl-[Acyl-Carrier Protein]:Udp-3-O-[(3R)-3-Hydroxymyristoyl]-Alpha-D-Glucosamine N-Acetyltransferase, EC 2.3.1.191
   UDP-2,3-bis(3-hydroxytetradecanoyl)glucosamine + ACP <-> UDP-3-O-(beta-hydroxymyristoyl)-D-glucosamine + HMA  (cytosol)
   Genes: peo:AS203_05215

13. Atp:(Kdo)-Lipid Iva 3-Deoxy-Alpha-D-Manno-Oct-2-Ulopyranose 4-Phosphotransferase, EC 2.7.1.166
   ATP + KDO-lipid IV(A) <-> 4-O-Phospho-alpha-Kdo-(2->6)-lipid IVA + ADP + H+  (cytosol)
   Genes: pca:Pcar_1269

14. 2-Dehydro-3-deoxy-D-octonate-8-phosphate, EC 2.5.1.55, 4.1.2.16
   D-Arabinose5-phosphate + H2O + Phosphoenolpyruvate -> Phosphate + 3-Deoxy-D-manno-octulosonate8-phosphate  (cytosol)
   Genes: peo:AS203_09780

15. 3-Deoxy-Manno-Octulosonate-8-Phosphatase, EC 3.1.3.45
   3-Deoxy-D-manno-octulosonate8-phosphate + H2O -> Phosphate + KDO  (cytosol)
   Genes: peo:AS203_06685

16. CTP:3-deoxy-D-manno-octulosonate cytidylyltransferase, EC 2.7.7.38
   KDO + CTP -> CMP-KDO + PPi + H+  (cytosol)
   Genes: lyj:FKV23_08795 or peo:AS203_05925

Genes: lyj:FKV23_08795, peo:AS203_05925, hor:Hore_18890, peo:AS203_11215, peo:AS203_09300, peo:AS203_05205, peo:AS203_05215, peo:AS203_02080, peo:AS203_06685, peo:AS203_10230, gur:Gura_3613, bacc:BRDCF_p905, peo:AS203_01945, bapf:BUMPF009_CDS00530, peo:AS203_05210, peo:AS203_01225, btrh:F543_17070, peo:AS203_09780, pca:Pcar_1269